Membrane Lipid Metabolism in Phocaeicola vulgatus ATCC 8482
Subsystem of Bacteroides vulgatus ATCC 8482 (cgj-tang/MAMBO_MCMC_run), a genome-scale metabolic model of Phocaeicola vulgatus ATCC 8482. It holds 5 reactions and 9 genes.
The model file names no subsystems; reactions are grouped by the subsystem or pathway that their identifiers have in BiGG, VMH, KEGG or MetaCyc, so a group may be only a fragment of its pathway.

- Acetyl-CoA + ATP + Bicarbonate => ADP + H+ + Malonyl-CoA + phosphate in the cytosol. acetyl-CoA carboxylase (EC 6.4.1.2), encoded by 435590.12.peg.1573 or 435590.12.peg.3311 or 435590.12.peg.2113.
- acyl carrier protein + Malonyl-CoA <=> CoA + Malonyl-[acyl-carrier protein] in the cytosol. Malonyl-CoA-ACP transacylase (EC 2.3.1.85), encoded by 435590.12.peg.4256.
- Acetyl-ACP + H+ + Malonyl-[acyl-carrier protein] => acyl carrier protein + Acetoacetyl-ACP + CO2 in the cytosol. beta-ketoacyl-ACP synthase (EC 2.3.1.41), encoded by (435590.12.peg.484 and (435590.12.peg.1081 or 435590.12.peg.1113 or 435590.12.peg.1079)) or 435590.12.peg.1073.
- acyl carrier protein + Acetyl-CoA <=> Acetyl-ACP + CoA in the cytosol. Acetyl-CoA ACP transacylase (EC 2.3.1.38), encoded by 435590.12.peg.484 and (435590.12.peg.1081 or 435590.12.peg.1113 or 435590.12.peg.1079).
- Dodecanoyl-ACP (n-C12:0ACP) + 2 H+ + Malonyl-[acyl-carrier protein] + NADPH => (R)-3-Hydroxytetradecanoyl-[acyl-carrier protein] + acyl carrier protein + CO2 + NADP+ in the cytosol. 3-hydroxy-myristoyl-ACP synthesis (EC 2.3.1.41), no gene assigned.

Genes: 435590.12.peg.1573, 435590.12.peg.3311, 435590.12.peg.2113, 435590.12.peg.484, 435590.12.peg.1081, 435590.12.peg.1113, 435590.12.peg.1079, 435590.12.peg.1073, 435590.12.peg.4256